iHsaEC21_clean (MSBIDynamics/HMPV-Host-VBOF): tRNA processing
Organism: an organism or community that the file does not name
5 reactions and 68 genes.
The model file names no subsystems; reactions are grouped by the subsystem or pathway that their identifiers have in BiGG, VMH, KEGG or MetaCyc, so a group may be only a fragment of its pathway.

- a tRNA precursor with a 5' extension and a long 3' trailer + H2O <=> a tRNA precursor with a 5' extension and a short 3' extension + a nucleoside 5'-monophosphate in the CCO-CYTOSOL. RXN0-6479 (EC 3.1.13.1), encoded by RNASE7 or RNASE6 or RNASE8 or RNASEH1.
- a tRNA precursor with a 5' extension and a short 3' extension <=> a tRNA precursor with a 5' extension + a ribonucleoside diphosphate in the CCO-CYTOSOL. RXN0-6481 (EC 2.7.7.56), encoded by TRNT1 or PNPT1.
- a tRNA precursor with a 5' extension + H2O <=> a tRNA fragment + an uncharged tRNA in the CCO-CYTOSOL. RXN0-6480 (EC 3.1.26.5), encoded by (POP5 and HS11885) or (RPP40 and HS11885) or (RPP30 and HS11885) or (RPP14 and HS11885) or (RNASE7 and HS11885) or (RNASE6 and HS11885) or (RNASE8 and HS11885) or (KIAA0391 and HS11885) or (RG9MTD1 and HS11885) or (RNASEH1 and HS11885) or (POP5 and HS11899) or (RPP40 and HS11899) or (RPP30 and HS11899) or (RPP14 and HS11899) or (RNASE7 and HS11899) or (RNASE6 and HS11899) or (RNASE8 and HS11899) or (KIAA0391 and HS11899) or (RG9MTD1 and HS11899) or (RNASEH1 and HS11899) or (POP5 and HS11888) or (RPP40 and HS11888) or (RPP30 and HS11888) or (RPP14 and HS11888) or (RNASE7 and HS11888) or (RNASE6 and HS11888) or (RNASE8 and HS11888) or (KIAA0391 and HS11888) or (RG9MTD1 and HS11888) or (RNASEH1 and HS11888) or (POP5 and TRM1) or (RPP40 and TRM1) or (RPP30 and TRM1) or (RPP14 and TRM1) or (RNASE7 and TRM1) or (RNASE6 and TRM1) or (RNASE8 and TRM1) or (KIAA0391 and TRM1) or (RG9MTD1 and TRM1) or (RNASEH1 and TRM1) or (POP5 and TRV1) or (RPP40 and TRV1) or (RPP30 and TRV1) or (RPP14 and TRV1) or (RNASE7 and TRV1) or (RNASE6 and TRV1) or (RNASE8 and TRV1) or (KIAA0391 and TRV1) or (RG9MTD1 and TRV1) or (RNASEH1 and TRV1) or (POP5 and TRG1) or (RPP40 and TRG1) or (RPP30 and TRG1) or (RPP14 and TRG1) or (RNASE7 and TRG1) or (RNASE6 and TRG1) or (RNASE8 and TRG1) or (KIAA0391 and TRG1) or (RG9MTD1 and TRG1) or (RNASEH1 and TRG1) or (POP5 and HS11889) or (RPP40 and HS11889) or (RPP30 and HS11889) or (RPP14 and HS11889) or (RNASE7 and HS11889) or (RNASE6 and HS11889) or (RNASE8 and HS11889) or (KIAA0391 and HS11889) or (RG9MTD1 and HS11889) or (RNASEH1 and HS11889) or (POP5 and HS11879) or (RPP40 and HS11879) or (RPP30 and HS11879) or (RPP14 and HS11879) or (RNASE7 and HS11879) or (RNASE6 and HS11879) or (RNASE8 and HS11879) or (KIAA0391 and HS11879) or (RG9MTD1 and HS11879) or (RNASEH1 and HS11879) or (POP5 and MTTP) or (RPP40 and MTTP) or (RPP30 and MTTP) or (RPP14 and MTTP) or (RNASE7 and MTTP) or (RNASE6 and MTTP) or (RNASE8 and MTTP) or (KIAA0391 and MTTP) or (RG9MTD1 and MTTP) or (RNASEH1 and MTTP) or (POP5 and HS11897) or (RPP40 and HS11897) or (RPP30 and HS11897) or (RPP14 and HS11897) or (RNASE7 and HS11897) or (RNASE6 and HS11897) or (RNASE8 and HS11897) or (KIAA0391 and HS11897) or (RG9MTD1 and HS11897) or (RNASEH1 and HS11897) or (POP5 and TRMI1) or (RPP40 and TRMI1) or (RPP30 and TRMI1) or (RPP14 and TRMI1) or (RNASE7 and TRMI1) or (RNASE6 and TRMI1) or (RNASE8 and TRMI1) or (KIAA0391 and TRMI1) or (RG9MTD1 and TRMI1) or (RNASEH1 and TRMI1) or (POP5 and TRG2) or (RPP40 and TRG2) or (RPP30 and TRG2) or (RPP14 and TRG2) or (RNASE7 and TRG2) or (RNASE6 and TRG2) or (RNASE8 and TRG2) or (KIAA0391 and TRG2) or (RG9MTD1 and TRG2) or (RNASEH1 and TRG2) or (POP5 and HS11880) or (RPP40 and HS11880) or (RPP30 and HS11880) or (RPP14 and HS11880) or (RNASE7 and HS11880) or (RNASE6 and HS11880) or (RNASE8 and HS11880) or (KIAA0391 and HS11880) or (RG9MTD1 and HS11880) or (RNASEH1 and HS11880) or (POP5 and TRS3) or (RPP40 and TRS3) or (RPP30 and TRS3) or (RPP14 and TRS3) or (RNASE7 and TRS3) or (RNASE6 and TRS3) or (RNASE8 and TRS3) or (KIAA0391 and TRS3) or (RG9MTD1 and TRS3) or (RNASEH1 and TRS3) or (POP5 and TRQ1) or (RPP40 and TRQ1) or (RPP30 and TRQ1) or (RPP14 and TRQ1) or (RNASE7 and TRQ1) or (RNASE6 and TRQ1) or (RNASE8 and TRQ1) or (KIAA0391 and TRQ1) or (RG9MTD1 and TRQ1) or (RNASEH1 and TRQ1) or (POP5 and TRAN) or (RPP40 and TRAN) or (RPP30 and TRAN) or (RPP14 and TRAN) or (RNASE7 and TRAN) or (RNASE6 and TRAN) or (RNASE8 and TRAN) or (KIAA0391 and TRAN) or (RG9MTD1 and TRAN) or (RNASEH1 and TRAN) or (POP5 and TRP1) or (RPP40 and TRP1) or (RPP30 and TRP1) or (RPP14 and TRP1) or (RNASE7 and TRP1) or (RNASE6 and TRP1) or (RNASE8 and TRP1) or (KIAA0391 and TRP1) or (RG9MTD1 and TRP1) or (RNASEH1 and TRP1) or (POP5 and TRMI2) or (RPP40 and TRMI2) or (RPP30 and TRMI2) or (RPP14 and TRMI2) or (RNASE7 and TRMI2) or (RNASE6 and TRMI2) or (RNASE8 and TRMI2) or (KIAA0391 and TRMI2) or (RG9MTD1 and TRMI2) or (RNASEH1 and TRMI2) or (POP5 and MTTL1) or (RPP40 and MTTL1) or (RPP30 and MTTL1) or (RPP14 and MTTL1) or (RNASE7 and MTTL1) or (RNASE6 and MTTL1) or (RNASE8 and MTTL1) or (KIAA0391 and MTTL1) or (RG9MTD1 and MTTL1) or (RNASEH1 and MTTL1) or (POP5 and HS11894) or (RPP40 and HS11894) or (RPP30 and HS11894) or (RPP14 and HS11894) or (RNASE7 and HS11894) or (RNASE6 and HS11894) or (RNASE8 and HS11894) or (KIAA0391 and HS11894) or (RG9MTD1 and HS11894) or (RNASEH1 and HS11894) or (POP5 and TRK1) or (RPP40 and TRK1) or (RPP30 and TRK1) or (RPP14 and TRK1) or (RNASE7 and TRK1) or (RNASE6 and TRK1) or (RNASE8 and TRK1) or (KIAA0391 and TRK1) or (RG9MTD1 and TRK1) or (RNASEH1 and TRK1) or (POP5 and TRE) or (RPP40 and TRE) or (RPP30 and TRE) or (RPP14 and TRE) or (RNASE7 and TRE) or (RNASE6 and TRE) or (RNASE8 and TRE) or (KIAA0391 and TRE) or (RG9MTD1 and TRE) or (RNASEH1 and TRE) or (POP5 and HS11886) or (RPP40 and HS11886) or (RPP30 and HS11886) or (RPP14 and HS11886) or (RNASE7 and HS11886) or (RNASE6 and HS11886) or (RNASE8 and HS11886) or (KIAA0391 and HS11886) or (RG9MTD1 and HS11886) or (RNASEH1 and HS11886) or (POP5 and HS11881) or (RPP40 and HS11881) or (RPP30 and HS11881) or (RPP14 and HS11881) or (RNASE7 and HS11881) or (RNASE6 and HS11881) or (RNASE8 and HS11881) or (KIAA0391 and HS11881) or (RG9MTD1 and HS11881) or (RNASEH1 and HS11881) or (POP5 and HS11883) or (RPP40 and HS11883) or (RPP30 and HS11883) or (RPP14 and HS11883) or (RNASE7 and HS11883) or (RNASE6 and HS11883) or (RNASE8 and HS11883) or (KIAA0391 and HS11883) or (RG9MTD1 and HS11883) or (RNASEH1 and HS11883) or (POP5 and HS11895) or (RPP40 and HS11895) or (RPP30 and HS11895) or (RPP14 and HS11895) or (RNASE7 and HS11895) or (RNASE6 and HS11895) or (RNASE8 and HS11895) or (KIAA0391 and HS11895) or (RG9MTD1 and HS11895) or (RNASEH1 and HS11895) or (POP5 and HS11896) or (RPP40 and HS11896) or (RPP30 and HS11896) or (RPP14 and HS11896) or (RNASE7 and HS11896) or (RNASE6 and HS11896) or (RNASE8 and HS11896) or (KIAA0391 and HS11896) or (RG9MTD1 and HS11896) or (RNASEH1 and HS11896) or (POP5 and HS11893) or (RPP40 and HS11893) or (RPP30 and HS11893) or (RPP14 and HS11893) or (RNASE7 and HS11893) or (RNASE6 and HS11893) or (RNASE8 and HS11893) or (KIAA0391 and HS11893) or (RG9MTD1 and HS11893) or (RNASEH1 and HS11893) or (POP5 and TRQ2) or (RPP40 and TRQ2) or (RPP30 and TRQ2) or (RPP14 and TRQ2) or (RNASE7 and TRQ2) or (RNASE6 and TRQ2) or (RNASE8 and TRQ2) or (KIAA0391 and TRQ2) or (RG9MTD1 and TRQ2) or (RNASEH1 and TRQ2) or (POP5 and HS11890) or (RPP40 and HS11890) or (RPP30 and HS11890) or (RPP14 and HS11890) or (RNASE7 and HS11890) or (RNASE6 and HS11890) or (RNASE8 and HS11890) or (KIAA0391 and HS11890) or (RG9MTD1 and HS11890) or (RNASEH1 and HS11890) or (POP5 and TRGL1) or (RPP40 and TRGL1) or (RPP30 and TRGL1) or (RPP14 and TRGL1) or (RNASE7 and TRGL1) or (RNASE6 and TRGL1) or (RNASE8 and TRGL1) or (KIAA0391 and TRGL1) or (RG9MTD1 and TRGL1) or (RNASEH1 and TRGL1) or (POP5 and HS11891) or (RPP40 and HS11891) or (RPP30 and HS11891) or (RPP14 and HS11891) or (RNASE7 and HS11891) or (RNASE6 and HS11891) or (RNASE8 and HS11891) or (KIAA0391 and HS11891) or (RG9MTD1 and HS11891) or (RNASEH1 and HS11891) or POP5 or RPP40 or RPP30 or RPP14 or RNASE7 or RNASE6 or RNASE8 or KIAA0391 or RG9MTD1 or RNASEH1 or (POP5 and TRSP) or (RPP40 and TRSP) or (RPP30 and TRSP) or (RPP14 and TRSP) or (RNASE7 and TRSP) or (RNASE6 and TRSP) or (RNASE8 and TRSP) or (KIAA0391 and TRSP) or (RG9MTD1 and TRSP) or (RNASEH1 and TRSP) or (POP5 and TRL1) or (RPP40 and TRL1) or (RPP30 and TRL1) or (RPP14 and TRL1) or (RNASE7 and TRL1) or (RNASE6 and TRL1) or (RNASE8 and TRL1) or (KIAA0391 and TRL1) or (RG9MTD1 and TRL1) or (RNASEH1 and TRL1) or (POP5 and TRR1) or (RPP40 and TRR1) or (RPP30 and TRR1) or (RPP14 and TRR1) or (RNASE7 and TRR1) or (RNASE6 and TRR1) or (RNASE8 and TRR1) or (KIAA0391 and TRR1) or (RG9MTD1 and TRR1) or (RNASEH1 and TRR1) or (POP5 and HS11884) or (RPP40 and HS11884) or (RPP30 and HS11884) or (RPP14 and HS11884) or (RNASE7 and HS11884) or (RNASE6 and HS11884) or (RNASE8 and HS11884) or (KIAA0391 and HS11884) or (RG9MTD1 and HS11884) or (RNASEH1 and HS11884) or (POP5 and TRN) or (RPP40 and TRN) or (RPP30 and TRN) or (RPP14 and TRN) or (RNASE7 and TRN) or (RNASE6 and TRN) or (RNASE8 and TRN) or (KIAA0391 and TRN) or (RG9MTD1 and TRN) or (RNASEH1 and TRN) or (POP5 and MTTG) or (RPP40 and MTTG) or (RPP30 and MTTG) or (RPP14 and MTTG) or (RNASE7 and MTTG) or (RNASE6 and MTTG) or (RNASE8 and MTTG) or (KIAA0391 and MTTG) or (RG9MTD1 and MTTG) or (RNASEH1 and MTTG) or (POP5 and HS11878) or (RPP40 and HS11878) or (RPP30 and HS11878) or (RPP14 and HS11878) or (RNASE7 and HS11878) or (RNASE6 and HS11878) or (RNASE8 and HS11878) or (KIAA0391 and HS11878) or (RG9MTD1 and HS11878) or (RNASEH1 and HS11878) or (POP5 and HS11882) or (RPP40 and HS11882) or (RPP30 and HS11882) or (RPP14 and HS11882) or (RNASE7 and HS11882) or (RNASE6 and HS11882) or (RNASE8 and HS11882) or (KIAA0391 and HS11882) or (RG9MTD1 and HS11882) or (RNASEH1 and HS11882) or (POP5 and HS11887) or (RPP40 and HS11887) or (RPP30 and HS11887) or (RPP14 and HS11887) or (RNASE7 and HS11887) or (RNASE6 and HS11887) or (RNASE8 and HS11887) or (KIAA0391 and HS11887) or (RG9MTD1 and HS11887) or (RNASEH1 and HS11887) or (POP5 and TRS1) or (RPP40 and TRS1) or (RPP30 and TRS1) or (RPP14 and TRS1) or (RNASE7 and TRS1) or (RNASE6 and TRS1) or (RNASE8 and TRS1) or (KIAA0391 and TRS1) or (RG9MTD1 and TRS1) or (RNASEH1 and TRS1) or (POP5 and TRL2) or (RPP40 and TRL2) or (RPP30 and TRL2) or (RPP14 and TRL2) or (RNASE7 and TRL2) or (RNASE6 and TRL2) or (RNASE8 and TRL2) or (KIAA0391 and TRL2) or (RG9MTD1 and TRL2) or (RNASEH1 and TRL2) or (POP5 and TRR3) or (RPP40 and TRR3) or (RPP30 and TRR3) or (RPP14 and TRR3) or (RNASE7 and TRR3) or (RNASE6 and TRR3) or (RNASE8 and TRR3) or (KIAA0391 and TRR3) or (RG9MTD1 and TRR3) or (RNASEH1 and TRR3) or (POP5 and TRP2) or (RPP40 and TRP2) or (RPP30 and TRP2) or (RPP14 and TRP2) or (RNASE7 and TRP2) or (RNASE6 and TRP2) or (RNASE8 and TRP2) or (KIAA0391 and TRP2) or (RG9MTD1 and TRP2) or (RNASEH1 and TRP2) or (POP5 and MTTE) or (RPP40 and MTTE) or (RPP30 and MTTE) or (RPP14 and MTTE) or (RNASE7 and MTTE) or (RNASE6 and MTTE) or (RNASE8 and MTTE) or (KIAA0391 and MTTE) or (RG9MTD1 and MTTE) or (RNASEH1 and MTTE) or (POP5 and HS11898) or (RPP40 and HS11898) or (RPP30 and HS11898) or (RPP14 and HS11898) or (RNASE7 and HS11898) or (RNASE6 and HS11898) or (RNASE8 and HS11898) or (KIAA0391 and HS11898) or (RG9MTD1 and HS11898) or (RNASEH1 and HS11898) or (POP5 and MTTN) or (RPP40 and MTTN) or (RPP30 and MTTN) or (RPP14 and MTTN) or (RNASE7 and MTTN) or (RNASE6 and MTTN) or (RNASE8 and MTTN) or (KIAA0391 and MTTN) or (RG9MTD1 and MTTN) or (RNASEH1 and MTTN) or (POP5 and HS11892) or (RPP40 and HS11892) or (RPP30 and HS11892) or (RPP14 and HS11892) or (RNASE7 and HS11892) or (RNASE6 and HS11892) or (RNASE8 and HS11892) or (KIAA0391 and HS11892) or (RG9MTD1 and HS11892) or (RNASEH1 and HS11892) or (POP5 and TRS2) or (RPP40 and TRS2) or (RPP30 and TRS2) or (RPP14 and TRS2) or (RNASE7 and TRS2) or (RNASE6 and TRS2) or (RNASE8 and TRS2) or (KIAA0391 and TRS2) or (RG9MTD1 and TRS2) or (RNASEH1 and TRS2).
- a tRNA precursor with a 5' extension and a short 3' extension + H2O <=> a tRNA precursor with a short 3' extension + a tRNA fragment in the CCO-CYTOSOL. 3.1.26.5-RXN, encoded by RNASE7 or RNASE6 or RNASE8 or KIAA0391 or RG9MTD1 or RNASEH1 or RPP21 or RPP25 or POP5 or POP4 or RPP30 or RPP38 or POP1 or POP7 or RPP40 or RPP14.
- a tRNA precursor with a short 3' extension <=> a ribonucleoside diphosphate + an uncharged tRNA in the CCO-CYTOSOL. RXN0-6482 (EC 2.7.7.56), encoded by (TRNT1 and HS11885) or (TRNT1 and HS11899) or (TRNT1 and HS11888) or (TRNT1 and TRM1) or (TRNT1 and TRV1) or (TRNT1 and TRG1) or (TRNT1 and HS11889) or (TRNT1 and HS11879) or (TRNT1 and MTTP) or (TRNT1 and HS11897) or (TRNT1 and TRMI1) or (TRNT1 and TRG2) or (TRNT1 and HS11880) or (TRNT1 and TRS3) or (TRNT1 and TRQ1) or (TRNT1 and TRAN) or (TRNT1 and TRP1) or (TRNT1 and TRMI2) or (TRNT1 and MTTL1) or (TRNT1 and HS11894) or (TRNT1 and TRK1) or (TRNT1 and TRE) or (TRNT1 and HS11886) or (TRNT1 and HS11881) or (TRNT1 and HS11883) or (TRNT1 and HS11895) or (TRNT1 and HS11896) or (TRNT1 and HS11893) or (TRNT1 and TRQ2) or (TRNT1 and HS11890) or (TRNT1 and TRGL1) or (TRNT1 and HS11891) or TRNT1 or (TRNT1 and TRSP) or (TRNT1 and TRL1) or (TRNT1 and TRR1) or (TRNT1 and HS11884) or (TRNT1 and TRN) or (TRNT1 and MTTG) or (TRNT1 and HS11878) or (TRNT1 and HS11882) or (TRNT1 and HS11887) or (TRNT1 and TRS1) or (TRNT1 and TRL2) or (TRNT1 and TRR3) or (TRNT1 and TRP2) or (TRNT1 and MTTE) or (TRNT1 and HS11898) or (TRNT1 and MTTN) or (TRNT1 and HS11892) or (TRNT1 and TRS2).